One subsystem of Lactobacillus plantarum 2025 (Tjmoutinho/Lactobacillus), a genome-scale metabolic model of Lactiplantibacillus plantarum 2025: 11 reactions and 8 genes.
The model file names no subsystems; reactions are grouped by the subsystem or pathway that their identifiers have in BiGG, VMH, KEGG or MetaCyc, so a group may be only a fragment of its pathway.

1. 5-methyltetrahydrofolate:NADP+ oxidoreductase, EC 1.5.1.20
   NADP + 5-Methyltetrahydrofolate <=> NADPH + H+ + 5-10-Methylenetetrahydrofolate  (cytosol)
   Genes: 1385856_._3_._peg_._1936 or 1385856_._3_._peg_._1938

2. 5,10-methylenetetrahydrofolate:NADP+ oxidoreductase, EC 1.5.1.5
   NADP + 5-10-Methylenetetrahydrofolate <=> NADPH + 5-10-Methenyltetrahydrofolate  (cytosol)
   Genes: 1385856_._3_._peg_._2237 and 1385856_._3_._peg_._2237

3. 5,10-Methenyltetrahydrofolate 5-hydrolase(decyclizing), EC 3.5.4.9
   H2O + 5-10-Methenyltetrahydrofolate <=> H+ + 10-Formyltetrahydrofolate  (cytosol)
   Genes: 1385856_._3_._peg_._3160 or (1385856_._3_._peg_._2237 and 1385856_._3_._peg_._2237)

4. Formate:tetrahydrofolate ligase (ADP-forming), EC 6.3.4.3
   ATP + Formate + Tetrahydrofolate <=> ADP + Phosphate + 10-Formyltetrahydrofolate  (cytosol)
   Genes: 1385856_._3_._peg_._3160

5. rxn03005, EC 2.1.2.2
   2 H+ + Tetrahydrofolate + N-Formyl-GAR <=> H2O + 5-10-Methenyltetrahydrofolate + GAR  (cytosol)
   Genes: 1385856_._3_._peg_._220

6. S-Aminomethyldihydrolipoylprotein:(6S)-tetrahydrofolate aminomethyltransferase (ammonia-forming), EC 2.1.2.10
   H2O + 5-10-Methenyltetrahydrofolate <=> H+ + 5-Formyltetrahydrofolate  (cytosol)
   Genes: 1385856_._3_._peg_._220

7. 5-Formyltetrahydrofolate:L-glutamate N-formiminotransferase, EC 2.1.2.5
   L-Glutamate + 5-Formyltetrahydrofolate <=> H+ + Tetrahydrofolate + N-Formyl-L-glutamate  (cytosol)
   Genes: 1385856_._3_._peg_._1791

8. 5,6,7,8-Tetrahydrofolate:NADP+ oxidoreductase, EC 1.5.1.3
   NADP + Tetrahydrofolate <=> NADPH + H+ + Dihydrofolate  (cytosol)
   Genes: 1385856_._3_._peg_._1500

9. Dihydrofolate:NADP+ oxidoreductase, EC 1.5.1.3
   NADP + Dihydrofolate <=> NADPH + H+ + Folate  (cytosol)
   Genes: 1385856_._3_._peg_._1500

10. 5-Formyltetrahydrofolate cyclo-ligase (ADP-forming), EC 6.3.3.2
   ATP + 5-Formyltetrahydrofolate => ADP + Phosphate + 5-10-Methenyltetrahydrofolate  (cytosol)
   Genes: 1385856_._3_._peg_._1110

11. 5-methyltetrahydrofolate:NAD+ oxidoreductase, EC 1.5.1.20
   NAD + 5-Methyltetrahydrofolate <=> NADH + H+ + 5-10-Methylenetetrahydrofolate  (cytosol)
   Genes: 1385856_._3_._peg_._1936 or 1385856_._3_._peg_._1938

Genes: 1385856_._3_._peg_._1936, 1385856_._3_._peg_._1938, 1385856_._3_._peg_._2237, 1385856_._3_._peg_._1791, 1385856_._3_._peg_._3160, 1385856_._3_._peg_._1110, 1385856_._3_._peg_._220, 1385856_._3_._peg_._1500

Subsystem: One carbon pool by folate